One subsystem of Path2Models BMID000000141703, a genome-scale metabolic model of Rickettsia prowazekii str. Katsinyian: 1 reaction and 1 gene.
The model assigns no subsystems; reactions are grouped by the KEGG pathway of their KEGG reaction, so a group may be only a fragment of its pathway. Arrows are two-way because the pipeline did not curate directions.

- CoA + acetoacetyl-CoA(4-) <=> 2 acetyl-CoA(4-) in the intracellular. Acetyl-CoA:acetyl-CoA C-acetyltransferase (EC 2.3.1.16, 2.3.1.9), encoded by M9Y_03570.

Subsystem: Synthesis and degradation of ketone bodies